EMBL GEMs Clostridium cocleatum DSM 1551: genome-scale metabolic model of Clostridium cocleatum DSM 1551
Built automatically with CarveMe from the RefSeq genome (Machado et al. 2018, PMID 30192979).

The model has 992 reactions, 782 metabolites and 451 genes. Metabolites by compartment: cytosol 587, extracellular space 110, periplasm 85.
The model file names no subsystems; reactions are grouped by the subsystem or pathway that their identifiers have in BiGG, VMH, KEGG or MetaCyc, so a group may be only a fragment of its pathway.

Subsystems (reactions, genes):
- Exchange and demand reactions: 111, 0
- Cell Envelope Biosynthesis: 97, 34
- Glycerophospholipid metabolism: 68, 8
- Cofactor and Prosthetic Group Biosynthesis: 66, 53
- Nucleotide Salvage Pathway: 58, 30
- Transport: 56, 48
- Alternate Carbon Metabolism: 52, 41
- Transport, Inner Membrane: 47, 16
- Transport, extracellular: 25, 7
- Transport, Outer Membrane Porin: 22, 1
- Arginine and proline metabolism: 21, 17
- Purine and Pyrimidine Biosynthesis: 21, 21
- Tyrosine, Tryptophan, and Phenylalanine Metabolism: 20, 19
- Lipopolysaccharide Biosynthesis / Recycling: 18, 3
- Valine, leucine, and isoleucine metabolism: 15, 11
- Glycolysis / Gluconeogenesis: 15, 24
- Membrane Lipid Metabolism: 14, 8
- Methionine Metabolism: 14, 8
- Inorganic Ion Transport and Metabolism: 14, 7
- Threonine and Lysine Metabolism: 13, 17
- Cysteine Metabolism: 12, 10
- Reactions with no subsystem: 11, 6
- Murein Recycling: 10, 9
- Pentose phosphate pathway: 10, 6
- Histidine metabolism: 9, 11
- Folate Metabolism: 9, 4
- Membrane Metabolism: 9, 0
- Pyruvate metabolism: 8, 8
- Citric Acid Cycle: 8, 5
- Alanine and Aspartate Metabolism: 7, 12
- Energy Metabolism: 7, 6
- 4 hydroxyphenylacetate catabolism: 6, 2
- Glycine and Serine Metabolism: 6, 8
- Glutamate metabolism: 6, 5
- Nucleotides and nucleic acids: 6, 2
- Starch and sucrose metabolism: 5, 4
- Murein Biosynthesis: 5, 6
- Amino acids and related molecules: 4, 3
- Amino Acid Metabolism: 4, 5
- Pyrimidine metabolism: 4, 3
- Pentose and glucuronate interconversions: 3, 1
- Lysine biosynthesis: 3, 2
- Nucleotide Metabolism: 3, 3
- Fatty Acid Metabolism: 3, 0
- Folate biosynthesis: 3, 0
- Carbohydrates and related molecules: 3, 1
- Methylglyoxal Metabolism: 3, 3
- Tyrosine metabolism: 2, 1
- Nucleotides: 2, 1
- Coenzymes and prosthetic groups: 2, 1
- ATP-driven transport: 2, 3
- Aromatic Compound degradation: 2, 0
- Oxidative Phosphorylation: 2, 4
- Purine metabolism: 2, 0
- Polyprenyl Metabolism: 2, 1
- Galactose metabolism: 2, 2
- Glucan Metabolism: 2, 1
- Glycine, serine, alanine, and threonine metabolism: 2, 2
- Anaplerotic Reactions: 2, 1
- Central Metabolism: 2, 1
- NAD Metabolism: 2, 3
- Biomass and maintenance functions: 2, 3
- IMP Biosynthesis: 1, 1
- Stickland Reaction: 1, 0
- Glycerolipid metabolism: 1, 2
- Cellulose Metabolism: 1, 0
- Secondary transporters: 1, 0
- Fatty acid synthesis: 1, 0
- Fructose and mannose metabolism: 1, 1
- Phosphate and sulfur: 1, 0
- Membrane bioenergetics: 1, 1
- Glyoxylate Metabolism: 1, 1
- Calvin cycle/Pentose phosphate pathway: 1, 1
- Butanoate metabolism: 1, 0
- Transport, Outer Membrane: 1, 1
- Citrate cycle (TCA cycle): 1, 1
- ICIT transport: 1, 0
- Laminarine Metabolism: 1, 1
- Photosynthesis: 1, 1
- Nicotinate and nicotinamide metabolism: 1, 1
- Vitamins and Cofactor Biosynthesis: 1, 1
- Starch metabolism: 1, 1
- Raffinose Metabolism: 1, 2
- Glycogen and sucrose metabolism: 1, 1
- Oxidoreduction of electron transfer metabolites: 1, 0
- Sulfur metabolism: 1, 0
- Lipopolysaccharide biosynthesis: 1, 1
- Cofactor and Prosthetic Group Metabolism: 1, 2
- Tryptophan metabolism: 1, 3
- Aminosugar metabolism: 1, 1

Biomass reaction Biomass reaction: 0.000215957 10-Formyltetrahydrofolate + 0.497466 L-Alanine + 0.000215957 S-Adenosyl-L-methionine + 0.286451 L-Arginine + 0.233442 L-Asparagine + 0.233442 L-Aspartate + 52.4155 ATP + 0.00504062 Calcium + 0.00504062 Chloride + 0.000557809 Coenzyme A + 9.68419e-05 Co2+ + 0.129292 CTP + 0.000686609 Cu2+ + 0.0886878 L-Cysteine + 0.0253397 DATP + 0.0261638 DCTP + 0.0261638 DGTP + 0.0253397 DTTP + 0.000215957 Flavin adenine dinucleotide oxidized + 0.00650293 Fe2+ + 0.00756142 Fe3+ + 0.254849 L-Glutamine + 0.254849 L-Glutamate + 0.59329 Glycine + 0.208303 GTP + 47.0666 H2O + 0.0917461 L-Histidine + 0.281354 L-Isoleucine + 0.189029 Potassium + 0.436303 L-Leucine + 0.332324 L-Lysine + 0.148832 L-Methionine + 0.00840103 Magnesium + 0.000215957 5,10-Methylenetetrahydrofolate + 0.000669178 Mn2+ + 9.68419e-05 Menaquinol 8 + 0.00177318 Nicotinamide adenine dinucleotide + 0.000432883 Nicotinamide adenine dinucleotide phosphate + 0.179414 L-Phenylalanine + 0.214074 L-Proline + 0.000215957 Pyridoxal 5'-phosphate + 0.000215957 Riboflavin + 0.208977 L-Serine + 0.004201 Sulfate + 0.000215957 5,6,7,8-Tetrahydrofolate + 0.000215957 Thiamine diphosphate + 0.245675 L-Threonine + 0.0550478 L-Tryptophan + 0.133541 L-Tyrosine + 0.0968419 Undecaprenyl-diphospho-N-acetylmuramoyl-(N-acetylglucosamine)-L-ala-D-glu-meso-2,6-diaminopimeloyl-D-ala-D-ala + 0.139553 UTP + 0.409798 L-Valine + 0.000330231 Zinc => 52.2462 ADP + 52.2462 H+ + 52.242 Phosphate + 0.749462 Diphosphate